Gut microbiome atlas model msp_0581: Carbon fixation in photosynthetic organisms
Organism: Firmicutes bacterium CAG:212 / [Clostridium] sp. 2789STDY5834871 (metagenomic species pangenome msp_0581)
3 reactions.
The model file names no subsystems; reactions are grouped by the subsystem or pathway that their identifiers have in BiGG, VMH, KEGG or MetaCyc, so a group may be only a fragment of its pathway.

reaction | equation | compartment | EC | gene rule | PMID
D-Fructose-6-phosphate D-erythrose-4-phosphate-lyase | Phosphate + H+ + D-fructose-6-phosphate => H2O + Acetylphosphate + D-Erythrose4-phosphate | cytosol | 4.1.2.9, 4.1.2.22 | - | -
D-Fructose 6-phosphate:D-glyceraldehyde-3-phosphate glycolaldehyde | D-fructose-6-phosphate + Glyceraldehyde3-phosphate <=> D-Xylulose5-phosphate + D-Erythrose4-phosphate | cytosol | 2.2.1.1 | - | -
Sedoheptulose 1,7-bisphosphate D-glyceraldehyde-3-phosphate-lyase | Sedoheptulose 1,7-bisphosphate <=> Glycerone-phosphate + D-Erythrose4-phosphate | cytosol | 4.1.2.13 | - | -